34062.31 (emmamglass/Bacterial_Pathogens_GENRE_Database): Drug metabolism - cytochrome P450
Organism: Faucicola osloensis
4 reactions and 12 genes.
The model file names no subsystems; reactions are grouped by the subsystem or pathway that their identifiers have in BiGG, VMH, KEGG or MetaCyc, so a group may be only a fragment of its pathway.
The model names genes by KEGG entries, such as scl:sce0475. These are probably homologs, not this organism's own genes.

reaction | equation | compartment | EC | gene rule | PMID
rxn11834_c: 2-phenyl-1,3-propanediol monocarbamate:NAD+ oxidoreductase | 2-Phenyl-1,3-propanediol monocarbamate + NAD ⇌ 3-Carbamoyl-2-phenylpropionaldehyde + NADH + H+ | cytosol | 1.1.1.1 | scl:sce0475 or mos:AXE82_08300 or ads:FPL17_06590 or reh:H16_B1699 or cuu:BKK79_15640 or pspg:AK823_09560 | -
rxn11838_c: 4-hydroxy-5-phenyltetrahydro-1,3-oxazin-2-one:NAD+ oxidoreductase | 4-Hydroxy-5-phenyltetrahydro-1,3-oxazin-2-one + NAD → 5-Phenyl-1,3-oxazinane-2,4-dione + NADH + H+ | cytosol | 1.1.1.1 | scl:sce0475 or mos:AXE82_08300 or ads:FPL17_06590 or reh:H16_B1699 or cuu:BKK79_15640 or pspg:AK823_09560 | -
rxn11809_c: alcophosphamide:NAD+ oxidoreductase | Aldophosphamide + NADH + H+ ⇌ Alcophosphamide + NAD | cytosol | 1.1.1.1 | scl:sce0475 or mos:AXE82_08300 or ads:FPL17_06590 or reh:H16_B1699 or cuu:BKK79_15640 or pspg:AK823_09560 | -
rxn11808_c: 4-Glutathionyl Cyclophosphamide Hydrolase | GSH + Aldophosphamide ⇌ 4-Glutathionyl cyclophosphamide + H2O | cytosol | 2.5.1.18 | mos:AXE82_01375 or sjp:SJA_C1-19860 or non:NOS3756_48210 or mos:AXE82_00790 or sphk:SKP52_21670 or app:CAP2UW1_3233 | -

Genes: scl:sce0475, mos:AXE82_08300, ads:FPL17_06590, reh:H16_B1699, cuu:BKK79_15640, pspg:AK823_09560, mos:AXE82_01375, sjp:SJA_C1-19860, non:NOS3756_48210, mos:AXE82_00790, sphk:SKP52_21670, app:CAP2UW1_3233